Cardiolipin Biosynthesis CL(a-13:0/i-12:0/a-21:0/i-21:0)[rac] (SMP0375557)

Organism: Homo sapiens
Category: Metabolite Pathway / Metabolic

Summary
Cardiolipin (CL) is an important component of the inner mitochondrial membrane where it constitutes about 20% of the total lipid composition. It is essential for the optimal function of numerous enzymes that are involved in mitochondrial energy metabolism (Wikipedia). Cardiolipin biosynthesis occurs mainly in the mitochondria, but there also exists an alternative synthesis route for CDP-diacylglycerol that takes place in the endoplasmic reticulum. This second route may supplement this pathway. All membrane-localized enzymes are coloured dark green in the image. First, dihydroxyacetone phosphate (or glycerone phosphate) from glycolysis is used by the cytosolic enzyme glycerol-3-phosphate dehydrogenase [NAD(+)] to synthesize sn-glycerol 3-phosphate. Second, the mitochondrial outer membrane enzyme glycerol-3-phosphate acyltransferase esterifies an acyl-group to the sn-1 position of sn-glycerol 3-phosphate to form 1-acyl-sn-glycerol 3-phosphate (lysophosphatidic acid or LPA). Third, the enzyme 1-acyl-sn-glycerol-3-phosphate acyltransferase converts LPA into phosphatidic acid (PA or 1,2-diacyl-sn-glycerol 3-phosphate) by esterifying an acyl-group to the sn-2 position of the glycerol backbone. PA is then transferred to the inner mitochondrial membrane to continue cardiolipin synthesis. Fourth, magnesium-dependent phosphatidate cytidylyltransferase catalyzes the conversion of PA into CDP-diacylglycerol. Fifth, CDP-diacylglycerol--glycerol-3-phosphate 3-phosphatidyltransferase synthesizes phosphatidylglycerophosphate (PGP). Sixth, phosphatidylglycerophosphatase and protein-tyrosine phosphatase dephosphorylates PGP to form phosphatidylglycerol (PG). Last, cardiolipin synthase catalyzes the synthesis of cardiolipin by transferring a phosphatidyl group from a second CDP-diacylglycerol to PG. It requires a divalent metal cation cofactor.

Proteins
Glycerol-3-phosphate dehydrogenase [NAD(+)], cytoplasmic (GPD1, P21695); 1-Acyl-sn-glycerol-3-phosphate acyltransferase epsilon (AGPAT5, Q9NUQ2); Phosphatidate cytidylyltransferase 2 (CDS2, O95674); CDP-diacylglycerol--glycerol-3-phosphate 3-phosphatidyltransferase, mitochondrial (PGS1, Q32NB8); Phosphatidylglycerophosphatase and protein-tyrosine phosphatase 1 (PTPMT1, Q8WUK0); Cardiolipin synthase (CRLS1, Q9UJA2); Glycerol-3-phosphate acyltransferase

Genes in the diagram
GPAM

Metabolites
Anteisotridecanoyl-CoA; CDP-DG(a-13:0/i-12:0); CDP-DG(a-21:0/i-21:0); Coenzyme A; Cytidine monophosphate; Cytidine triphosphate; Dihydroxyacetone phosphate; Glycerol 3-phosphate; Hydrogen Ion; Isododecanoyl-CoA; LysoPA(a-13:0/0:0); NAD; NADH; PA(a-13:0/i-12:0); PG(16:0/16:0); PGP(a-13:0/i-12:0); Phosphate; Pyrophosphate; Water

Reactions among these elements
1. Dihydroxyacetone phosphate + NADH => Glycerol 3-phosphate + NAD; catalysed by Glycerol-3-phosphate dehydrogenase [NAD(+)], cytoplasmic (GPD1)
2. Anteisotridecanoyl-CoA + Glycerol 3-phosphate => Coenzyme A + LysoPA(a-13:0/0:0); catalysed by Glycerol-3-phosphate acyltransferase (GPAM)
3. LysoPA(a-13:0/0:0) + Isododecanoyl-CoA => PA(a-13:0/i-12:0) + Coenzyme A; catalysed by 1-Acyl-sn-glycerol-3-phosphate acyltransferase epsilon (AGPAT5)
4. Cytidine triphosphate + PA(a-13:0/i-12:0) => Pyrophosphate + CDP-DG(a-13:0/i-12:0); catalysed by Phosphatidate cytidylyltransferase 2 (CDS2)
5. CDP-DG(a-13:0/i-12:0) + Glycerol 3-phosphate => PGP(a-13:0/i-12:0) + Cytidine monophosphate; catalysed by CDP-diacylglycerol--glycerol-3-phosphate 3-phosphatidyltransferase, mitochondrial (PGS1)

References
PMID 16678169, PMID 21173190, PMID 22409430, PMID 16460752, PMID 24549054, PMID 7772607, PMID 14702039, PMID 17974005